MetaCyc:starch biosynthesis in Arabidopsis thaliana
Subsystem of Model Exported from COBRA Toolbox (emilpaulitz/PCM), a genome-scale metabolic model of Arabidopsis thaliana. It holds 4 reactions and 13 genes.

reaction | equation | compartment | EC | gene rule | PMID
alpha-D-Glucose 6-phosphate ketol-isomerase | alpha-D-Glucose 6-phosphate <-> D-Fructose 6-phosphate | chloroplast | 5.3.1.9 | LOC110878007 or lcl_NC_035441.2_prot_XP_021981949.1_1457 | -
Phosphoglucomutase | beta-D-glucose 6-phosphate <-> Glucose 1-phosphate | chloroplast | 5.4.2.2 | LOC110908878 or lcl_NC_035436.2_prot_XP_022009565.1_2359 or lcl_NC_035448.2_prot_XP_035840972.1_4807 or lcl_NC_035449.2_prot_XP_022025756.1_4301 | -
alpha-D-glucose 1,6-phosphomutase | 2 H+, proton + Glucose 1-phosphate <-> D-Glucose 6-phosphate | chloroplast | 5.4.2.2 | LOC110908878 or lcl_NC_035436.2_prot_XP_022009565.1_2359 | -
G1P adenylyltransferase | Adenosine 5-triphosphate + H+, proton + Glucose 1-phosphate -> Diphosphate, Pyrophosphate + ADP-Glucose | chloroplast | 2.7.7.27 | (APS2 [At1g05610] and APL2 [At1g27680]) or (APS2 [At1g05610] and APL4 [At2g21590]) or (APS2 [At1g05610] and APL3 [At4g39210]) or (APS2 [At1g05610] and lcl_NC_035435.2_prot_XP_022028170.1_1264) or (APL2 [At1g27680] and (lcl_NC_035443.2_prot_XP_021993005.1_700 or lcl_NC_035448.2_prot_XP_022018216.1_2783)) or (APL4 [At2g21590] and (lcl_NC_035443.2_prot_XP_021993005.1_700 or lcl_NC_035448.2_prot_XP_022018216.1_2783)) or (APL3 [At4g39210] and (lcl_NC_035443.2_prot_XP_021993005.1_700 or lcl_NC_035448.2_prot_XP_022018216.1_2783)) or (lcl_NC_035435.2_prot_XP_022028170.1_1264 and (lcl_NC_035443.2_prot_XP_021993005.1_700 or lcl_NC_035448.2_prot_XP_022018216.1_2783)) | -

Genes: LOC110878007, lcl_NC_035441.2_prot_XP_021981949.1_1457, LOC110908878, lcl_NC_035436.2_prot_XP_022009565.1_2359, lcl_NC_035448.2_prot_XP_035840972.1_4807, lcl_NC_035449.2_prot_XP_022025756.1_4301, APS2, APL2, APL4, APL3, lcl_NC_035435.2_prot_XP_022028170.1_1264, lcl_NC_035443.2_prot_XP_021993005.1_700, lcl_NC_035448.2_prot_XP_022018216.1_2783